UO_31 (SysBioChalmers/EnzymeConstrained_humanModels): Glycosphingolipid biosynthesis-lacto and neolacto series
Organism: Homo sapiens
20 reactions and 15 genes.

1. Lactosylceramide 1, 3-N-Acetyl-Beta-D-Glucosaminyltransferase (HMR_0859), EC 2.4.1.206
   LacCer pool + UDP-N-acetylglucosamine -> H+ + lc3Cer + UDP  (cytosol)
   Genes: B3GNT5

2. Glucosaminylgalactosylglucosylceramide Beta-Galactosyltransferase (HMR_0860), EC 2.4.1.86
   lc3Cer + UDP-galactose -> H+ + lc4Cer + UDP  (cytosol)
   Genes: B3GALT5

3. HMR_0865, EC 2.4.1.87
   lc4Cer + UDP-galactose -> G00038 + H+ + UDP  (cytosol)
   Genes: GBGT1

4. HMR 0875 (HMR_0875), EC 2.4.1.-
   lc3Cer + UDP-galactose -> H+ + paragloboside + UDP  (cytosol)
   Genes: B4GALT1 or B4GALT2 or B4GALT4 or B4GALT3

5. Neolactotetraosylceramide Alpha-2, 3-Sialyltransferase (HMR_0876), EC 2.4.99.10
   CMP-N-acetylneuraminate + paragloboside -> CMP + H+ + sialyl-3-paragloboside  (cytosol)
   Genes: ST3GAL6

6. 4-Galactosyl-N-Acetylglucosaminide 3-Alpha-L-Fucosyltransferase (HMR_0878), EC 2.4.1.152, 2.4.1.-
   GDP-L-fucose + sialyl-3-paragloboside -> GDP + H+ + IV3NeuAc,III3Fuc-nLc4Cer  (cytosol)
   Genes: FUT4

7. N-Acetyllactosaminide Beta-1, 3-N-Acetylglucosaminyltransferase (HMR_0889), EC 2.4.1.149, 2.4.1.-
   paragloboside + UDP-N-acetylglucosamine -> H+ + nLc5Cer + UDP  (cytosol)
   Genes: B3GNT2 or B4GAT1 or B3GNT4 or B3GNT3

8. HMR 0890 (HMR_0890), EC 2.4.1.-
   nLc5Cer + UDP-galactose -> H+ + nLc6Cer + UDP  (cytosol)
   Genes: B4GALT1 or B4GALT2 or B4GALT4 or B4GALT3

9. HMR_0891, EC 2.4.1.149, 2.4.1.-
   nLc6Cer + UDP-N-acetylglucosamine -> H+ + nLc7Cer + UDP  (cytosol)
   Genes: B3GNT2 or B4GAT1 or B3GNT4 or B3GNT3

10. HMR_0892, EC 2.4.1.-
   nLc7Cer + UDP-galactose -> H+ + nLc8Cer + UDP  (cytosol)
   Genes: B3GNT3

11. HMR_0893, EC 2.4.1.152, 2.4.1.65, 2.4.1.-
   GDP-L-fucose + nLc8Cer -> G00084 + GDP + H+  (cytosol)
   Genes: FUT4

12. HMR_0894, EC 2.4.1.152, 2.4.1.65, 2.4.1.-
   G00084 + GDP-L-fucose -> G00085 + GDP + H+  (cytosol)
   Genes: FUT4

13. HMR_0895, EC 2.4.1.152, 2.4.1.65, 2.4.1.-
   G00085 + GDP-L-fucose -> G00086 + GDP + H+  (cytosol)
   Genes: FUT4

14. HMR_0898, EC 2.4.1.69
   GDP-L-fucose + nLc6Cer -> GDP + H+ + VI2Fuc-nLc6  (cytosol)
   Genes: FUT1

15. HMR_0899, EC 2.4.1.152, 2.4.1.65, 2.4.1.-
   GDP-L-fucose + VI2Fuc-nLc6 -> G00081 + GDP + H+  (cytosol)
   Genes: FUT4

16. HMR_0900, EC 2.4.1.152, 2.4.1.65, 2.4.1.-
   G00081 + GDP-L-fucose -> G00082 + GDP + H+  (cytosol)
   Genes: FUT4

17. HMR 0906 (HMR_0906), EC 2.4.1.150
   nLc6Cer + UDP-N-acetylglucosamine -> G00077 + H+ + UDP  (cytosol)
   Genes: GCNT2

18. HMR 0910 (HMR_0910), EC 2.4.99.10
   CMP-N-acetylneuraminate + nLc6Cer -> CMP + H+ + VI3NeuAc-nLc6Cer  (cytosol)
   Genes: ST3GAL6

19. 4-Galactosyl-N-Acetylglucosaminide 3-Alpha-L-Fucosyltransferase (HMR_0911), EC 2.4.1.152, 2.4.1.65, 2.4.1.-
   GDP-L-fucose + nLc6Cer -> GDP + H+ + III3Fuc-nLc6Cer  (cytosol)
   Genes: FUT4

20. UDP-Alpha-D-Galactose:Sphingosine 1-Beta-Galactosyltransferase (HMR_0912), EC 2.4.1.23
   sphingosine + UDP-galactose <-> H+ + psychosine + UDP  (cytosol)